645464.3 (emmamglass/PATHGENN): Valine, leucine and isoleucine biosynthesis
Organism: Campylobacter jejuni subsp. jejuni M1
16 reactions and 9 genes.
The model file names no subsystems; reactions are grouped by the subsystem or pathway that their identifiers have in BiGG, VMH, KEGG or MetaCyc, so a group may be only a fragment of its pathway.
Gene identifiers with a prefix, such as cje:Cj0575, appear to be sequence matches in KEGG and can belong to other species.

1. (S)-2-acetolactate pyruvate-lyase (carboxylating) (rxn30334_c), EC 2.2.1.6, 4.1.3.18
   2 Pyruvate + H+ → CO2 + (2S)-2-hydroxy-2-methyl-3-oxobutanoate  (cytosol)
   Genes: cje:Cj0575 or cju:C8J_0536

2. (R)-2,3-Dihydroxy-3-methylbutanoate:NADP+ oxidoreductase (isomerizing) (rxn35351_c), EC 1.1.1.86
   NADPH + H+ + (2S)-2-hydroxy-2-methyl-3-oxobutanoate ⇌ (2R)-2,3-dihydroxy-3-methylbutanoate + NADP  (cytosol)
   Genes: cju:C8J_0591

3. (R)-2,3-Dihydroxy-3-methylbutanoate hydro-lyase (rxn35527_c), EC 4.2.1.9
   (2R)-2,3-dihydroxy-3-methylbutanoate → H2O + 3-Methyl-2-oxobutanoate  (cytosol)
   Genes: cji:CJSA_0013

4. 2-Isopropylmalate Synthase (rxn30151_c), EC 2.3.3.13, 4.1.3.12
   Acetyl-CoA + 3-Methyl-2-oxobutanoate + H2O → CoA + 2-Isopropylmalate + H+  (cytosol)
   Genes: cju:C8J_0505 or cju:C8J_1625

5. Isopropylmalate Isomerase (rxn27543_c), EC 4.2.1.33
   2-Isopropylmalate ⇌ 2-Isopropylmaleate + H2O  (cytosol)
   Genes: cju:C8J_1623 or cje:Cj1716c

6. Isopropylmalate Isomerase (rxn33015_c), EC 4.2.1.33
   3-Isopropylmalate ⇌ H2O + 2-Isopropylmaleate  (cytosol)
   Genes: cju:C8J_1623 or cje:Cj1716c

7. (S)-2-Acetolactate methylmutase (rxn32500_c), EC 1.1.1.86, 5.4.99.3
   (2S)-2-hydroxy-2-methyl-3-oxobutanoate ⇌ 2-Oxo-3-hydroxyisovalerate  (cytosol)
   Genes: cju:C8J_0591

8. (R)-2,3-Dihydroxy-3-methylbutanoate:NADP+ oxidoreductase (rxn31783_c), EC 1.1.1.86
   NADP + 2,3-Dihydroxy-isovalerate ⇌ NADPH + H+ + 2-Oxo-3-hydroxyisovalerate  (cytosol)
   Genes: cju:C8J_0591

9. (R)-2,3-Dihydroxy-3-methylpentanoate:NADP+ oxidoreductase (rxn31982_c), EC 1.1.1.86
   2,3-Dihydroxy-3-methylvalerate + NADP ⇌ NADPH + H+ + (R)-3-Hydroxy-3-methyl-2-oxopentanoate  (cytosol)
   Genes: cju:C8J_0591

10. (S)-2-Aceto-2-hydroxybutanoate:NADP+ oxidoreductase (isomerizing) (rxn32798_c), EC 1.1.1.86, 5.4.99.3
   2-Aceto-2-hydroxybutanoate ⇌ (R)-3-Hydroxy-3-methyl-2-oxopentanoate  (cytosol)
   Genes: cju:C8J_0591

11. (R)-2-Methylmalate Hydro-Lyase (rxn32196_c), EC 4.2.1.35
   D-Citramalate ⇌ H2O + Citraconate  (cytosol)
   Genes: cju:C8J_1623 or cje:Cj1716c

12. 2-methylmaleate hydratase (rxn33387_c)
   Citraconate + H2O ⇌ D-erythro-3-Methylmalate  (cytosol)
   Genes: cju:C8J_1623 or cje:Cj1716c

13. (2R,3S)-3-methylmalate:NAD+ oxidoreductase (rxn32091_c), EC 1.1.1.85
   NAD + D-erythro-3-Methylmalate → NADH + CO2 + 2-Oxobutyrate  (cytosol)
   Genes: cju:C8J_1624

14. Acetolactate Synthase (rxn27667_c), EC 2.2.1.6
   Pyruvate + H+ + 2-Oxobutyrate ⇌ CO2 + 2-Aceto-2-hydroxybutanoate  (cytosol)
   Genes: cje:Cj0575 or cju:C8J_0536

15. Dihydroxy-Acid Dehydratase (rxn27818_c), EC 4.2.1.9
   2,3-Dihydroxy-3-methylvalerate → H2O + 3MOP  (cytosol)
   Genes: cji:CJSA_0013

16. (2R,3S)-3-isopropylmalate:NAD+ oxidoreductase (rxn37956_c), EC 1.1.1.85
   NAD + 3-Isopropylmalate ⇌ 2-isopropyl-3-oxosuccinate + NADH + H+  (cytosol)
   Genes: cju:C8J_1624

Genes: cju:C8J_0505, cju:C8J_1625, cje:Cj0575, cju:C8J_0536, cju:C8J_0591, cju:C8J_1623, cje:Cj1716c, cji:CJSA_0013, cju:C8J_1624